One subsystem of Path2Models BMID000000142352, a genome-scale metabolic model of Pseudomonas sp. UW4: 1 reaction and 1 gene.
The model assigns no subsystems; reactions are grouped by the KEGG pathway of their KEGG reaction, so a group may be only a fragment of its pathway. Arrows are two-way because the pipeline did not curate directions.

- H(+) + GDP-alpha-D-mannose + Dolichyl phosphate <=> Dolichyl phosphate D-mannose + GDP(2-) in the intracellular. GDPmannose:dolichyl-phosphate O-beta-D-mannosyltransferase (EC 2.4.1.83), encoded by PputUW4_03049.

Subsystem: N-Glycan biosynthesis